EMBL GEMs Dialister pneumosintes F0677: Folate Metabolism
Organism: Dialister pneumosintes F0677
11 reactions and 5 genes.
The model file names no subsystems; reactions are grouped by the subsystem or pathway that their identifiers have in BiGG, VMH, KEGG or MetaCyc, so a group may be only a fragment of its pathway.

reaction | equation | compartment | EC | gene rule | PMID
Glycolaldehyde dehydrogenase | Glycolaldehyde + H2O + NAD+ -> Glycolate + 2 H+ + NADH | cytosol | 1.2.1.21 | - | -
2-amino-4-hydroxy-6-hydroxymethyldihydropteridine diphosphokinase | ATP + 2 Amino 4 hydroxy 6 hydroxymethyl 7 8 dihydropteridine -> AMP + H+ + 2 Amino 4 hydroxy 6 hydroxymethyl 7 8 dihydropteridine diphosphate | cytosol | - | WP_069176900.1 | -
Dihydropteroate synthase | 4-Aminobenzoate + 2 Amino 4 hydroxy 6 hydroxymethyl 7 8 dihydropteridine diphosphate -> Dihydropteroate + Diphosphate | cytosol | 2.5.1.15 | WP_069176899.1 | -
Dihydrofolate reductase | 7,8-Dihydrofolate + NADP+ <-> NADPH + Folate | cytosol | - | WP_022513603.1 | -
Folate reductase | NADPH + Folate -> 7,8-Dihydrofolate + NADP+ | cytosol | 1.5.1.3 | WP_022513603.1 | -
Formate-tetrahydrofolate ligase | ATP + Formate + 5,6,7,8-Tetrahydrofolate -> 10-Formyltetrahydrofolate + ADP + Phosphate | cytosol | 6.3.4.3 | WP_069177112.1 or WP_069177113.1 | -
Methenyltetrahydrofolate cyclohydrolase | H2O + 5,10-Methenyltetrahydrofolate <-> 10-Formyltetrahydrofolate + H+ | cytosol | 3.5.4.9 | WP_069177112.1 or WP_069177113.1 | -
5-Formyltetrahydrofolate | 5-Formyltetrahydrofolate + L-Glutamate + H+ -> 5,6,7,8-Tetrahydrofolate + N-Formyl-L-glutamate | cytosol | 2.1.2.5 | - | -
Glycine Cleavage System | Glycine + NAD+ + 5,6,7,8-Tetrahydrofolate -> CO2 + 5,10-Methylenetetrahydrofolate + NADH + Ammonium | cytosol | 2.1.2.10 | - | -
Methylenetetrahydrofolate dehydrogenase (NADP) | 5,10-Methylenetetrahydrofolate + NADP+ <-> 5,10-Methenyltetrahydrofolate + NADPH | cytosol | 1.5.1.5 | WP_069177112.1 | -
Tetrahydrofolate aminomethyltransferase | H2O + 5,10-Methenyltetrahydrofolate -> 5-Formyltetrahydrofolate + H+ | cytosol | 2.1.2.10 | - | -